One subsystem of BiGGr 562_61711, a genome-scale metabolic model of Escherichia coli (genome 562.61711): 18 reactions and 20 genes.
The model file names no subsystems; reactions are grouped by the subsystem or pathway that their identifiers have in BiGG, VMH, KEGG or MetaCyc, so a group may be only a fragment of its pathway.

reaction | equation | compartment | EC | gene rule | PMID
L-threonine dehydrogenase | NAD(1-) + L-threonine zwitterion -> L-2-amino-3-oxobutanoic acid + hydron + NADH(2-) | cytosol | 1.1.1.103 | GDFGGECI_02414 or GDFGGECI_02388 | -
glycine C-acetyltransferase | acetyl-CoA(4-) + glycine <-> L-2-amino-3-oxobutanoic acid + coenzyme A(4-) | cytosol | 2.3.1.29, 2.3.1.37 | GDFGGECI_02415 | -
(S)-alpha-hydroxyglutarate dehydrogenase | (S)-2-hydroxyglutarate(2-) + NAD(1-) <-> 2-oxoglutarate(2-) + hydron + NADH(2-) | cytosol | 1.1.1.272, 1.1.1.399, 1.1.1. | GDFGGECI_01657 | -
(R)-alpha-hydroxyglutarate dehydrogenase | NAD(1-) + (R)-2-hydroxyglutarate(2-) <-> 2-oxoglutarate(2-) + hydron + NADH(2-) | cytosol | - | GDFGGECI_01657 | -
L-serine dehydrogenase | NADP(3-) + L-serine <-> L-3-oxoalanine zwitterion + hydron + NADPH(4-) | cytosol | 1.1.1.276 | GDFGGECI_00221 | -
D-serine dehydrogenase | NADP(3-) + D-serine <-> L-3-oxoalanine zwitterion + hydron + NADPH(4-) | cytosol | - | GDFGGECI_00221 | -
glycerate kinase | ATP(4-) + D-glycerate -> 2-phosphonato-D-glycerate(3-) + ADP(3-) + hydron | cytosol | 2.7.1.165, 2.7.1.31 | GDFGGECI_01919 | -
phospho-L-serine phosphatase (periplasmic) | H2O + O-phosphonato-L-serine(2-) -> phosphate + L-serine | periplasm | 3.1.3.3 | GDFGGECI_02971 or GDFGGECI_03839 | -
sarcosine oxidase | H2O + dioxygen + sarcosine -> formaldehyde + glycine + hydrogen peroxide | cytosol | 1.5.3.1 | GDFGGECI_04473 | -
glycine hydroxymethyltransferase, reversible | L-serine + (6S)-5,6,7,8-tetrahydrofolate(2-) <-> glycine + H2O + (6R)-5,10-methylenetetrahydrofolate(2-) | cytosol | 2.1.2.1 | GDFGGECI_01318 | -
4-hydroxy-L-threonine aldolase | 4-hydroxy-L-threonine <-> (Z)-1,2-ethenediol + glycine | cytosol | - | GDFGGECI_04309 | -
N-methyltryptophan oxidase | 3-(1H-indol-3-yl)-2-(methylamino)propanoic acid + H2O + dioxygen -> formaldehyde + hydrogen peroxide + L-tryptophan zwitterion | cytosol | 1.5.3.2 | GDFGGECI_04473 | -
phosphoglycerate dehydrogenase | 3-phosphonato-D-glycerate(3-) + NAD(1-) -> 3-phosphonatooxypyruvate(3-) + hydron + NADH(2-) | cytosol | 1.1.1.95 | GDFGGECI_01657 | -
phosphoserine transaminase | 3-phosphonatooxypyruvate(3-) + L-glutamate(1-) -> 2-oxoglutarate(2-) + O-phosphonato-L-serine(2-) | cytosol | 2.6.1.52 | GDFGGECI_04343 | -
phosphoserine phosphatase (L-serine) | H2O + O-phosphonato-L-serine(2-) -> phosphate + L-serine | cytosol | 3.1.3.3 | GDFGGECI_03429 | -
L-serine deaminase | L-serine -> ammonium + pyruvate | cytosol | 4.3.1.15, 4.3.1.17, 4.3.1.19 | GDFGGECI_01912 or GDFGGECI_00463 or GDFGGECI_01527 or GDFGGECI_02581 or GDFGGECI_01917 | -
D-serine deaminase | D-serine -> ammonium + pyruvate | cytosol | 4.3.1.18 | GDFGGECI_01156 | -
S-2-hydroxyglutarate oxidase | (S)-2-hydroxyglutarate(2-) + dioxygen -> 2-oxoglutarate(2-) + hydrogen peroxide | cytosol | - | GDFGGECI_01388 | -

Subsystem: Glycine and Serine Metabolism